1717.381 (emmamglass/ProbioticsAndWomensHealth): Nitrogen metabolism
Organism: Corynebacterium diphtheriae
4 reactions and 8 genes.
The model file names no subsystems; reactions are grouped by the subsystem or pathway that their identifiers have in BiGG, VMH, KEGG or MetaCyc, so a group may be only a fragment of its pathway.
The model names genes by KEGG entries, such as elm:ELI_1717. These are probably homologs, not this organism's own genes.

- 16 ATP + N2 + 8 Reducedferredoxin + 16 H2O <-> 16 ADP + 16 Phosphate + 2 NH3 + 8 Oxidizedferredoxin + H2 + 6 H+ in the cytosol. reduced ferredoxin:dinitrogen oxidoreductase (ATP-hydrolysing) (EC 1.18.6.1), encoded by elm:ELI_1717 or mdh:AYM39_16655 or geo:Geob_2455.
- Carbamate + ATP <-> ADP + Carbamoylphosphate in the cytosol. ATP:carbamate phosphotransferase (EC 2.7.2.2), encoded by haxi:HAALTHF_04080n or cdi:DIP1332 or cdp:CD241_1261.
- Ethylnitronate + O2 + H+ + FMNH2 <-> Nitrite + H2O + FMN + Acetaldehyde in the cytosol. ethylnitronate:oxygen 2-oxidoreductase (nitrite-forming) (EC 1.13.12.16), encoded by cdd:CDCE8392_1287.
- 2 H2O + NH3 + 6 Cytochrome c3+ <-> 7 H+ + Nitrite + 6 Cytochrome c2+ in the cytosol. ammonia:ferricytochrome-c oxidoreductase (EC 1.7.2.2), encoded by ebt:EBL_c30780.

Genes: elm:ELI_1717, mdh:AYM39_16655, geo:Geob_2455, haxi:HAALTHF_04080n, cdi:DIP1332, cdp:CD241_1261, cdd:CDCE8392_1287, ebt:EBL_c30780